# Ribosome - Brevundimonas sp. M20
KEGG pathway breu03010
Organism: Brevundimonas sp. M20 (Prokaryotes > Bacteria > Alphaproteobacteria > Brevundimonas)
Derived from the reference map by orthology, which does not show that the pathway is active here.
Only part of this genome's gene assignments is listed here.
Class: Genetic Information Processing > Translation

[Genes]
FKQ52_10935: 50S ribosomal protein L1 [K02863]
rplK (FKQ52_10940): large subunit ribosomal protein L11 [K02867]
rplN (FKQ52_05590): large subunit ribosomal protein L14 [K02874]
rplP (FKQ52_05575): large subunit ribosomal protein L16 [K02878]
rplB (FKQ52_05555): large subunit ribosomal protein L2 [K02886]
rplT (FKQ52_01830): large subunit ribosomal protein L20 [K02887]
rplU (FKQ52_14330): large subunit ribosomal protein L21 [K02888]
FKQ52_14325: 50S ribosomal protein L27 [K02899]
rpmD (FKQ52_05630): large subunit ribosomal protein L30 [K02907]
rpmG (FKQ52_05975): large subunit ribosomal protein L33 [K02913]
rpmI (FKQ52_01835): large subunit ribosomal protein L35 [K02916]
rplE (FKQ52_05600): large subunit ribosomal protein L5 [K02931]
FKQ52_14130: 30S ribosomal protein S1 [K02945]
rpsK (FKQ52_05660): small subunit ribosomal protein S11 [K02948]
rpsM (FKQ52_05655): small subunit ribosomal protein S13 [K02952]
rpsN (FKQ52_05605): small subunit ribosomal protein S14 [K02954]
rpsO (FKQ52_15345): small subunit ribosomal protein S15 [K02956]
rpsP (FKQ52_01135): small subunit ribosomal protein S16 [K02959]
rpsQ (FKQ52_05585): small subunit ribosomal protein S17 [K02961]
rpsR (FKQ52_06215): small subunit ribosomal protein S18 [K02963]
rpsS (FKQ52_05560): small subunit ribosomal protein S19 [K02965]
rpsB (FKQ52_07790): small subunit ribosomal protein S2 [K02967]
rpsU (FKQ52_10695): small subunit ribosomal protein S21 [K02970]
rpsC (FKQ52_05570): small subunit ribosomal protein S3 [K02982]
rpsD (FKQ52_03825): small subunit ribosomal protein S4 [K02986]
rpsG (FKQ52_05485): small subunit ribosomal protein S7 [K02992]
rpsH (FKQ52_05610): small subunit ribosomal protein S8 [K02994]
rpsI (FKQ52_08470): small subunit ribosomal protein S9 [K02996]
